Cardiolipin Biosynthesis CL(14:0/16:1(9Z)/18:3(9Z,12Z,15Z)/20:3(5Z,8Z,11Z)) (SMP0082964, PW083982)

Organism: Caenorhabditis elegans
Category: Metabolite Pathway / Metabolic

Description:
Cardiolipin (CL) is an important component of the inner mitochondrial membrane where it constitutes about 20% of the total lipid composition. It is essential for the optimal function of numerous enzymes that are involved in mitochondrial energy metabolism (Wikipedia). Cardiolipin biosynthesis occurs mainly in the mitochondria, but there also exists an alternative synthesis route for CDP-diacylglycerol that takes place in the endoplasmic reticulum. This second route may supplement this pathway. All membrane-localized enzymes are coloured dark green in the image. First, dihydroxyacetone phosphate (or glycerone phosphate) from glycolysis is used by the cytosolic enzyme glycerol-3-phosphate dehydrogenase [NAD(+)] to synthesize sn-glycerol 3-phosphate. Second, the mitochondrial outer membrane enzyme glycerol-3-phosphate acyltransferase esterifies an acyl-group to the sn-1 position of sn-glycerol 3-phosphate to form 1-acyl-sn-glycerol 3-phosphate (lysophosphatidic acid or LPA). Third, the enzyme 1-acyl-sn-glycerol-3-phosphate acyltransferase converts LPA into phosphatidic acid (PA or 1,2-diacyl-sn-glycerol 3-phosphate) by esterifying an acyl-group to the sn-2 position of the glycerol backbone. PA is then transferred to the inner mitochondrial membrane to continue cardiolipin synthesis. Fourth, magnesium-dependent phosphatidate cytidylyltransferase catalyzes the conversion of PA into CDP-diacylglycerol. Fifth, CDP-diacylglycerol--glycerol-3-phosphate 3-phosphatidyltransferase synthesizes phosphatidylglycerophosphate (PGP). Sixth, phosphatidylglycerophosphatase and protein-tyrosine phosphatase dephosphorylates PGP to form phosphatidylglycerol (PG). Last, cardiolipin synthase catalyzes the synthesis of cardiolipin by transferring a phosphatidyl group from a second CDP-diacylglycerol to PG.

Reactions:
1. NADH + Dihydroxyacetone phosphate + Hydrogen Ion => NAD + Glycerol 3-phosphate; catalysed by Glycerol-3-phosphate dehydrogenase [NAD(+)], cytoplasmic (gpdh-2)
2. Tetradecanoyl-CoA + Glycerol 3-phosphate => Coenzyme A + LPA(14:0/0:0); catalysed by Probable glycerol-3-phosphate acyltransferase, mitochondrial (acl-6)
3. LPA(14:0/0:0) + Palmitoleyl-CoA => Coenzyme A + PA(14:0/16:1(9Z)); catalysed by Putative 1-acyl-sn-glycerol-3-phosphate acyltransferase acl-1 (acl-1)
4. Transport: PA(14:0/16:1(9Z)) [Mitochondrial Outer Membrane] => PA(14:0/16:1(9Z)) [Mitochondrial Inner Membrane]
5. Cytidine triphosphate + PA(14:0/16:1(9Z)) => CDP-DG(14:0/16:1(9Z)) + Pyrophosphate; catalysed by Phosphatidate cytidylyltransferase (cdgs-1); EC 2.7.7.41
6. CDP-DG(14:0/16:1(9Z)) + Glycerol 3-phosphate => Cytidine monophosphate + PGP(14:0/16:1(9Z)); catalysed by CDP-diacylglycerol--glycerol-3-phosphate 3-phosphatidyltransferase (pgs-1); EC 2.7.8.5
7. Water + PGP(14:0/16:1(9Z)) => PG(14:0/16:1(9Z)) + Phosphate; catalysed by Uncharacterized protein (F13D11.3)
8. CDP-DG(18:3(9Z,12Z,15Z)/20:3(5Z,8Z,11Z)) + PG(14:0/16:1(9Z)) => Cytidine monophosphate + CL(14:0/16:1(9Z)/18:3(9Z,12Z,15Z)/20:3(5Z,8Z,11Z)); catalysed by Probable cardiolipin synthase (CMP-forming) (crls-1)

Linked pathways:
Glycolysis via Dihydroxyacetone phosphate

Proteins:
Probable glycerol-3-phosphate dehydrogenase 2 (gpdh-2, P34517); Probable cardiolipin synthase (CMP-forming) (crls-1, O01916); Uncharacterized protein (F13D11.3, Q19388); CDP-diacylglycerol--glycerol-3-phosphate 3-phosphatidyltransferase (pgs-1, Q9BL79); Phosphatidate cytidylyltransferase (cdgs-1, P53439); Putative 1-acyl-sn-glycerol-3-phosphate acyltransferase acl-1 (acl-1, Q93841); Probable glycerol-3-phosphate acyltransferase, mitochondrial (acl-6, Q22949)

Metabolites:
CDP-DG(14:0/16:1(9Z)); CDP-DG(18:3(9Z,12Z,15Z)/20:3(5Z,8Z,11Z)); CL(14:0/16:1(9Z)/18:3(9Z,12Z,15Z)/20:3(5Z,8Z,11Z)); Coenzyme A; Cytidine monophosphate; Cytidine triphosphate; Dihydroxyacetone phosphate; Glycerol 3-phosphate; Hydrogen Ion; LPA(14:0/0:0); NAD; NADH; PA(14:0/16:1(9Z)); PG(14:0/16:1(9Z)); PGP(14:0/16:1(9Z)); Palmitoleyl-CoA; Phosphate; Pyrophosphate; Tetradecanoyl-CoA; Water

References:
PMID 22409430, PMID 28978773, PMID 26121959, PMID 7906398, PMID 9851916, PMID 24449268